One subsystem of 1950664.0 (lanl/friendlyNets), a genome-scale metabolic model of Bacteroidales bacterium UBA5918: 15 reactions and 2 genes.
The model file names no subsystems; reactions are grouped by the subsystem or pathway that their identifiers have in BiGG, VMH, KEGG or MetaCyc, so a group may be only a fragment of its pathway.

1. (S)-3-Hydroxyhexadecanoyl-CoA:NAD+ oxidoreductase, EC 1.1.1.211, 1.1.1.35
   NAD + (S)-3-Hydroxyhexadecanoyl-CoA <-> NADH + 3-Oxopalmitoyl-CoA + H+  (cytosol)
   Genes: MDA3822263.1

2. myristoyl-CoA:acetylCoA C-myristoyltransferase, EC 2.3.1.155, 2.3.1.16
   Myristoyl-CoA + Acetyl-CoA <-> CoA + 3-Oxopalmitoyl-CoA  (cytosol)
   Genes: MDA3822261.1

3. Hexanoyl-CoA:acetyl-CoA C-acyltransferase, EC 2.3.1.16
   Hexanoyl-CoA + Acetyl-CoA <-> 3-Oxooctanoyl-CoA + CoA  (cytosol)
   Genes: MDA3822261.1

4. (S)-Hydroxyoctanoyl-CoA:NAD+ oxidoreductase, EC 1.1.1.211, 1.1.1.35
   (S)-Hydroxyoctanoyl-CoA + NAD <-> NADH + H+ + 3-Oxooctanoyl-CoA  (cytosol)
   Genes: MDA3822263.1

5. (S)-3-Hydroxytetradecanoyl-CoA:NAD+ oxidoreductase, EC 1.1.1.211, 1.1.1.35
   (S)-3-Hydroxytetradecanoyl-CoA + NAD <-> 3-Oxotetradecanoyl-CoA + NADH + H+  (cytosol)
   Genes: MDA3822263.1

6. (S)-Hydroxydecanoyl-CoA:NAD+ oxidoreductase, EC 1.1.1.211, 1.1.1.35
   (S)-Hydroxydecanoyl-CoA + NAD <-> 3-Oxodecanoyl-CoA + NADH + H+  (cytosol)
   Genes: MDA3822263.1

7. Octanoyl-CoA:acetyl-CoA C-acyltransferase, EC 2.3.1.16
   Acetyl-CoA + Octanoyl-CoA <-> CoA + 3-Oxodecanoyl-CoA  (cytosol)
   Genes: MDA3822261.1

8. Decanoyl-CoA:acetyl-CoA C-acyltransferase, EC 2.3.1.16
   Acetyl-CoA + Decanoyl-CoA <-> 3-Oxododecanoyl-CoA + CoA  (cytosol)
   Genes: MDA3822261.1

9. (S)-3-Hydroxydodecanoyl-CoA:NAD+ oxidoreductase, EC 1.1.1.211, 1.1.1.35
   (S)-3-Hydroxydodecanoyl-CoA + NAD <-> NADH + H+ + 3-Oxododecanoyl-CoA  (cytosol)
   Genes: MDA3822263.1

10. (S)-Hydroxyhexanoyl-CoA:NAD+ oxidoreductase, EC 1.1.1.211, 1.1.1.35
   (S)-Hydroxyhexanoyl-CoA + NAD <-> 3-Oxohexanoyl-CoA + NADH + H+  (cytosol)
   Genes: MDA3822263.1

11. butanoyl-CoA:acetyl-CoA C-butanoyltransferase, EC 2.3.1.16, 2.3.1.9
   Acetyl-CoA + Butyryl-CoA <-> CoA + 3-Oxohexanoyl-CoA  (cytosol)
   Genes: MDA3822261.1

12. (S)-Hydroxydecanoyl-CoA hydro-lyase, EC 4.2.1.17, 4.2.1.74
   (S)-Hydroxydecanoyl-CoA -> H2O + (2E)-Decenoyl-CoA  (cytosol)

13. (S)-3-Hydroxydodecanoyl-CoA hydro-lyase, EC 4.2.1.17, 4.2.1.74
   (S)-3-Hydroxydodecanoyl-CoA -> H2O + (2E)-Dodecenoyl-CoA  (cytosol)

14. (S)-Hydroxyoctanoyl-CoA hydro-lyase, EC 4.2.1.17, 4.2.1.74
   (S)-Hydroxyoctanoyl-CoA -> H2O + (2E)-Octenoyl-CoA  (cytosol)

15. (S)-Hydroxyhexanoyl-CoA hydro-lyase, EC 4.2.1.-, 4.2.1.17, 4.2.1.74
   (S)-Hydroxyhexanoyl-CoA -> H2O + (2E)-Hexenoyl-CoA  (cytosol)

Subsystem: Fatty acid elongation